A KEGG organism pathway
Organism: Simiduia agarivorans (Prokaryotes > Bacteria > other Gammaproteobacteria > Simiduia) (part 7 of 7)
Derived from the reference map by orthology, which does not show that the pathway is active here.

Further reactions
  myo-Inositol 4-phosphate <=> myo-Inositol. myo-Inositol 4-phosphate + H2O <=> myo-Inositol + Orthophosphate (R01186, EC 3.1.3.25). Catalysed by myo-inositol-1(or 4)-monophosphatase: M5M_04770.
  Agmatine <=> N-Carbamoylputrescine. Agmatine + H2O <=> N-Carbamoylputrescine + Ammonia (R01416, EC 3.5.3.12). Catalysed by agmatine deiminase: M5M_09580.
  N-Carbamoylputrescine <=> Putrescine. N-Carbamoylputrescine + H2O <=> Putrescine + CO2 + Ammonia (R01152, EC 3.5.1.53). Catalysed by N-carbamoylputrescine amidase: M5M_09575.
  4-Aminobutyraldehyde <=> 4-Aminobutanoate. 4-Aminobutyraldehyde + NADP+ + H2O <=> 4-Aminobutanoate + NADPH + H+ (R01986, EC 1.2.1.3). Catalysed by aldehyde dehydrogenase (NAD+): M5M_06530, M5M_16915.
  4-Aminobutyraldehyde <=> 4-Aminobutanoate. 4-Aminobutyraldehyde + NAD+ + H2O <=> 4-Aminobutanoate + NADH + H+ (R02549, EC 1.2.1.3, 1.2.1.-). Catalysed by aldehyde dehydrogenase (NAD+): M5M_06530, M5M_16915; 4-guanidinobutyraldehyde dehydrogenase / NAD-dependent aldehyde dehydrogenase: M5M_11425.
  Putrescine <=> 4-Aminobutyraldehyde. Putrescine + Pyruvate <=> 4-Aminobutyraldehyde + L-Alanine (R08714, EC 2.6.1.113). Catalysed by putrescine---pyruvate transaminase: M5M_06895.
  Carboxyspermidine <=> Spermidine. Carboxyspermidine <=> Spermidine + CO2 (R09081, EC 4.1.1.96). Catalysed by carboxynorspermidine decarboxylase: M5M_18900.
  Spermidine <=> 1,3-Diaminopropane + 4-Aminobutyraldehyde. Spermidine + Oxygen + H2O <=> 1,3-Diaminopropane + 4-Aminobutyraldehyde + Hydrogen peroxide (R01914, EC 1.5.99.6). Catalysed by spermidine dehydrogenase: M5M_17030.
  Spermidine <=> 1,3-Diaminopropane + 4-Aminobutyraldehyde. Spermidine + Acceptor + H2O <=> 1,3-Diaminopropane + 4-Aminobutyraldehyde + Reduced acceptor (R01915, EC 1.5.99.6). Catalysed by spermidine dehydrogenase: M5M_17030.
  L-Noradrenaline <=> 3,4-Dihydroxymandelaldehyde. L-Noradrenaline + H2O + Oxygen <=> 3,4-Dihydroxymandelaldehyde + Ammonia + Hydrogen peroxide (R02532, EC 1.4.3.4). Catalysed by monoamine oxidase: M5M_13340.
  3,4-Dihydroxymandelaldehyde <=> L-Adrenaline. L-Adrenaline + H2O + Oxygen <=> 3,4-Dihydroxymandelaldehyde + Methylamine + Hydrogen peroxide (R02919, EC 1.4.3.4). Catalysed by monoamine oxidase: M5M_13340.
  L-Metanephrine <=> 3-Methoxy-4-hydroxyphenylglycolaldehyde. L-Metanephrine + H2O + Oxygen <=> 3-Methoxy-4-hydroxyphenylglycolaldehyde + Hydrogen peroxide + Methylamine (R04894, EC 1.4.3.4). Catalysed by monoamine oxidase: M5M_13340.
  3,4-Dihydroxymandelaldehyde <=> 3,4-Dihydroxyphenylethyleneglycol. 3,4-Dihydroxyphenylethyleneglycol + NAD+ <=> 3,4-Dihydroxymandelaldehyde + NADH + H+ (R04880, EC 1.1.1.1). Catalysed by S-(hydroxymethyl)glutathione dehydrogenase / alcohol dehydrogenase: M5M_04025.
  L-Normetanephrine <=> 3-Methoxy-4-hydroxyphenylglycolaldehyde. L-Normetanephrine + H2O + Oxygen <=> 3-Methoxy-4-hydroxyphenylglycolaldehyde + Ammonia + Hydrogen peroxide (R04893, EC 1.4.3.4). Catalysed by monoamine oxidase: M5M_13340.
  L-Glutamate 5-semialdehyde <=> L-Glutamate. L-Glutamate 5-semialdehyde + NAD+ + H2O <=> L-Glutamate + NADH + H+ (R00245, EC 1.2.1.88). Catalysed by RHH-type transcriptional regulator, proline utilization regulon repressor / proline dehydrogenase / delta 1-pyrroline-5-carboxylate dehydrogenase: M5M_18675.
  3'-Phosphoadenylyl sulfate <=> Adenylyl sulfate. 3'-Phosphoadenylyl sulfate + H2O <=> Adenylyl sulfate + Orthophosphate (R00508, EC 3.1.3.7). Catalysed by 3'(2'), 5'-bisphosphate nucleotidase: M5M_13230.
  Lactose <=> alpha-D-Glucose + D-Galactose. Lactose + H2O <=> alpha-D-Glucose + D-Galactose (R01678, EC 3.2.1.23). Catalysed by beta-galactosidase: M5M_08065.
  sn-Glycerol 3-phosphate <=> Glycerone phosphate. sn-Glycerol 3-phosphate + NAD+ <=> Glycerone phosphate + NADH + H+ (R00842, EC 1.1.1.94). Catalysed by glycerol-3-phosphate dehydrogenase (NAD(P)+): gpsA (M5M_01625).
  sn-Glycerol 3-phosphate <=> Glycerone phosphate. sn-Glycerol 3-phosphate + NADP+ <=> Glycerone phosphate + NADPH + H+ (R00844, EC 1.1.1.94). Catalysed by glycerol-3-phosphate dehydrogenase (NAD(P)+): gpsA.
  sn-Glycerol 3-phosphate <=> Glycerol. ATP + Glycerol <=> ADP + sn-Glycerol 3-phosphate (R00847, EC 2.7.1.30). Catalysed by glycerol kinase: M5M_18885.
  sn-Glycerol 3-phosphate <=> Glycerone phosphate. sn-Glycerol 3-phosphate + FAD <=> Glycerone phosphate + FADH2 (R00848, EC 1.1.5.3). Catalysed by glycerol-3-phosphate dehydrogenase: M5M_01545.
  1-Organyl-2-lyso-sn-glycero-3-phosphocholine <=> 1-Radyl-2-acyl-sn-glycero-3-phosphocholine. 1-Radyl-2-acyl-sn-glycero-3-phosphocholine + H2O <=> 1-Organyl-2-lyso-sn-glycero-3-phosphocholine + Carboxylate (R07387, EC 3.1.1.4). Catalysed by phospholipase A1/A2: M5M_11110.
  1,2-Diacyl-sn-glycerol <=> Phosphatidate. ATP + 1,2-Diacyl-sn-glycerol <=> ADP + Phosphatidate (R02240, EC 2.7.1.107). Catalysed by diacylglycerol kinase (ATP): M5M_05070.
  N-Acetyl-D-glucosamine 6-phosphate <=> D-Glucosamine 6-phosphate. N-Acetyl-D-glucosamine 6-phosphate + H2O <=> D-Glucosamine 6-phosphate + Acetate (R02059, EC 3.5.1.25). Catalysed by N-acetylglucosamine-6-phosphate deacetylase: M5M_19430.
  N-Acetyl-D-glucosamine 6-phosphate <=> N-Acetylmuramic acid 6-phosphate. (R)-Lactate + N-Acetyl-D-glucosamine 6-phosphate <=> N-Acetylmuramic acid 6-phosphate + H2O (R08555, EC 4.2.1.126). Catalysed by N-acetylmuramic acid 6-phosphate etherase: M5M_07545.
  Globotriaosylceramide <=> Globoside. H2O + Globoside <=> N-Acetyl-D-galactosamine + Globotriaosylceramide (R05963, EC 3.2.1.52). Catalysed by hexosaminidase: M5M_04355.
  GM3 <=> GM2. GM2 + H2O <=> GM3 + N-Acetyl-D-galactosamine (R06004, EC 3.2.1.52). Catalysed by hexosaminidase: M5M_04355.
  Pectate <=> 4-(4-Deoxy-alpha-D-gluc-4-enuronosyl)-D-galacturonate. Pectate <=> 4-(4-Deoxy-alpha-D-gluc-4-enuronosyl)-D-galacturonate + Pectate (R02361, EC 4.2.2.2). Catalysed by pectate lyase: M5M_10280, M5M_10285.
  5-Dehydro-4-deoxy-D-glucuronate <=> (4S)-4,6-Dihydroxy-2,5-dioxohexanoate (R04383, EC 5.3.1.17). Catalysed by 4-deoxy-L-threo-5-hexosulose-uronate ketol-isomerase: M5M_08090, M5M_10320.
  CDP-diacylglycerol <=> Phosphatidylglycerophosphate. CDP-diacylglycerol + sn-Glycerol 3-phosphate <=> CMP + Phosphatidylglycerophosphate (R01801, EC 2.7.8.5). Catalysed by CDP-diacylglycerol---glycerol-3-phosphate 3-phosphatidyltransferase: M5M_01480.
  Phosphatidylglycerophosphate <=> Phosphatidylglycerol. Phosphatidylglycerophosphate + H2O <=> Phosphatidylglycerol + Orthophosphate (R02029, EC 3.1.3.27). Catalysed by phosphatidylglycerophosphatase A: M5M_09840.
  Cardiolipin <=> Phosphatidylglycerol. 2 Phosphatidylglycerol <=> Cardiolipin + Glycerol (R07390, EC 2.7.8.-). Catalysed by cardiolipin synthase A/B: cls (M5M_15080).
  D-Glucose 6-phosphate <=> D-Glucose. ATP + D-Glucose <=> ADP + D-Glucose 6-phosphate (R00299, EC 2.7.1.2). Catalysed by glucokinase: glk; glucokinase: M5M_16605.
  D-Glucose 6-phosphate <=> D-Fructose 6-phosphate (R00771, EC 5.3.1.9). Catalysed by glucose-6-phosphate isomerase: M5M_12010, M5M_16620, M5M_16805, pgi.
  D-Ornithine <=> 5-Amino-2-oxopentanoic acid. D-Ornithine + 2-Oxo acid <=> 5-Amino-2-oxopentanoic acid + D-Amino acid (R02459, EC 2.6.1.21). Catalysed by D-alanine transaminase: M5M_11917.
  Lactosylceramide <=> Glucosylceramide. Lactosylceramide + H2O <=> Glucosylceramide + D-Galactose (R03355, EC 3.2.1.23). Catalysed by beta-galactosidase: M5M_08065.
  Lactosylceramide sulfate <=> Gangliotriaosylceramide-II3 sulfate. Gangliotriaosylceramide-II3 sulfate + H2O <=> Lactosylceramide sulfate + N-Acetyl-D-galactosamine (R12963, EC 3.2.1.52). Catalysed by hexosaminidase: M5M_04355.
  Glutathione <=> Cys-Gly. Glutathione + H2O <=> Cys-Gly + L-Glutamate (R00494, EC 3.4.19.13). Catalysed by gamma-glutamyltranspeptidase / glutathione hydrolase: M5M_01870.
  Cys-Gly <=> Glycine + L-Cysteine. Cys-Gly + H2O <=> L-Cysteine + Glycine (R00899, EC 3.4.11.1, 3.4.11.2, 3.4.13.-). Catalysed by leucyl aminopeptidase: M5M_05660; aminopeptidase N: pepN (M5M_00975), M5M_16440; dipeptidase D: M5M_04985.
  Glutathione <=> (5-L-Glutamyl)-L-amino acid. Glutathione + L-Amino acid <=> Cys-Gly + (5-L-Glutamyl)-L-amino acid (R01262, EC 2.3.2.2). Catalysed by gamma-glutamyltranspeptidase / glutathione hydrolase: M5M_01870.
  Glutathione <=> R-S-Glutathione. RX + Glutathione <=> Halide + R-S-Glutathione (R03522, EC 2.5.1.18). Catalysed by glutathione S-transferase: M5M_13470, M5M_17390, M5M_18735; prostaglandin-H2 D-isomerase / glutathione transferase: M5M_17045.
  R-S-Glutathione <=> R-S-Cysteinylglycine. R-S-Glutathione + H2O <=> R-S-Cysteinylglycine + L-Glutamate (R03916, EC 2.3.2.2). Catalysed by gamma-glutamyltranspeptidase / glutathione hydrolase: M5M_01870.
  R-S-Cysteinylglycine <=> S-Substituted L-cysteine. R-S-Cysteinylglycine + H2O <=> S-Substituted L-cysteine + Glycine (R04951, EC 3.4.11.1, 3.4.11.2, 3.4.13.-). Catalysed by leucyl aminopeptidase: M5M_05660; aminopeptidase N: pepN, M5M_16440; dipeptidase D: M5M_04985.
  Glutathione disulfide <=> Glutathione. Hydrogen peroxide + 2 Glutathione <=> Glutathione disulfide + 2 H2O (R00274, EC 1.11.1.9). Catalysed by glutathione peroxidase: M5M_08600, M5M_15040.
  Peptide <=> L-Proline. Peptide + H2O <=> L-Proline + Peptide (R00135, EC 3.4.11.5). Catalysed by proline iminopeptidase: M5M_14595.
  4-Hydroxy-2-oxoglutarate <=> Glyoxylate. 4-Hydroxy-2-oxoglutarate <=> Pyruvate + Glyoxylate (R00470, EC 4.1.3.42). Catalysed by 2-dehydro-3-deoxyphosphogluconate aldolase / (4S)-4-hydroxy-2-oxoglutarate aldolase: M5M_19495.
  L-Asparagine <=> L-Aspartate. L-Asparagine + H2O <=> L-Aspartate + Ammonia (R00485, EC 3.5.1.1). Catalysed by L-asparaginase: M5M_05045.
  ITP <=> IMP. ITP + H2O <=> IMP + Diphosphate (R00720, EC 3.6.1.66). Catalysed by XTP/dITP diphosphohydrolase: M5M_11340; nucleoside triphosphate diphosphatase: mazG.
  ITP <=> IDP. ATP + IDP <=> ADP + ITP (R00722, EC 2.7.4.6). Catalysed by nucleoside-diphosphate kinase: ndk.
  Ethanol <=> Acetaldehyde. Ethanol + NAD+ <=> Acetaldehyde + NADH + H+ (R00754, EC 1.1.1.1). Catalysed by S-(hydroxymethyl)glutathione dehydrogenase / alcohol dehydrogenase: M5M_04025.
  ADP-ribose <=> D-Ribose 5-phosphate. ADP-ribose + H2O <=> AMP + D-Ribose 5-phosphate (R01054, EC 3.6.1.13, 3.6.1.-). Catalysed by ADP-ribose diphosphatase: nudF (M5M_11130).
  2-Oxosuccinamate <=> Oxaloacetate. 2-Oxosuccinamate + H2O <=> Oxaloacetate + Ammonia (R00348, EC 3.5.1.3). Catalysed by omega-amidase: M5M_01680.
  D-Xylonolactone <=> D-Xylonate. D-Xylonolactone + H2O <=> D-Xylonate (R02427, EC 3.1.1.110). Catalysed by xylono-1,5-lactonase: M5M_11590.
  Cob(I)alamin <=> Cobamide coenzyme. ATP + Cob(I)alamin <=> Triphosphate + Cobamide coenzyme (R01492, EC 2.5.1.17). Catalysed by cob(I)alamin adenosyltransferase: M5M_16405; cob(I)alamin adenosyltransferase: M5M_14555.
  Deoxycytidine <=> dCMP. dCMP + H2O <=> Deoxycytidine + Orthophosphate (R01664, EC 3.1.3.5, 3.1.3.89). Catalysed by 5'-nucleotidase: M5M_03250; 5'-deoxynucleotidase: M5M_17085.
  Pyridoxal <=> Pyridoxamine. Pyridoxamine + H2O + Oxygen <=> Pyridoxal + Ammonia + Hydrogen peroxide (R01710, EC 1.4.3.5). Catalysed by pyridoxamine 5'-phosphate oxidase: M5M_18180.
  Pyridoxal <=> Pyridoxine. Pyridoxine + Oxygen <=> Pyridoxal + Hydrogen peroxide (R01711, EC 1.4.3.5). Catalysed by pyridoxamine 5'-phosphate oxidase: M5M_18180.
  (R)-S-Lactoylglutathione <=> (R)-Lactate. (R)-S-Lactoylglutathione + H2O <=> Glutathione + (R)-Lactate (R01736, EC 3.1.2.6). Catalysed by hydroxyacylglutathione hydrolase: M5M_01750, M5M_11095.
  O-Acetyl-L-homoserine <=> L-Homoserine. Acetyl-CoA + L-Homoserine <=> CoA + O-Acetyl-L-homoserine (R01776, EC 2.3.1.31). Catalysed by homoserine O-acetyltransferase/O-succinyltransferase: metX.
  Glutathionylspermidine <=> Spermidine + Glutathione. ATP + Glutathione + Spermidine <=> ADP + Orthophosphate + Glutathionylspermidine (R01917, EC 6.3.1.8). Catalysed by glutathionylspermidine amidase/synthetase: M5M_11030.
  Glutathionylspermidine <=> Spermidine + Glutathione. Glutathionylspermidine + H2O <=> Glutathione + Spermidine (R01918, EC 3.5.1.78). Catalysed by glutathionylspermidine amidase/synthetase: M5M_11030.
  D-Glucosamine <=> D-Glucosamine 6-phosphate. ATP + D-Glucosamine <=> ADP + D-Glucosamine 6-phosphate (R01961, EC 2.7.1.8). Catalysed by glucosamine kinase: M5M_04360, M5M_07535.
  Imidazole-4-acetaldehyde <=> Imidazole-4-acetate. Imidazole-4-acetaldehyde + NAD+ + H2O <=> Imidazole-4-acetate + NADH + H+ (R04065, EC 1.2.1.3). Catalysed by aldehyde dehydrogenase (NAD+): M5M_06530, M5M_16915.
  N-Methylhistamine <=> Methylimidazole acetaldehyde. N-Methylhistamine + H2O + Oxygen <=> Methylimidazole acetaldehyde + Ammonia + Hydrogen peroxide (R04674, EC 1.4.3.4). Catalysed by monoamine oxidase: M5M_13340.
  (S)-Lactaldehyde <=> (S)-Lactate. (S)-Lactaldehyde + NAD+ + H2O <=> (S)-Lactate + NADH + H+ (R01446, EC 1.2.1.22). Catalysed by lactaldehyde dehydrogenase / glycolaldehyde dehydrogenase: M5M_16835, M5M_16975.
  Arachidonate <=> Phosphatidylcholine. Phosphatidylcholine + H2O <=> 1-Acyl-sn-glycero-3-phosphocholine + Arachidonate (R01317, EC 3.1.1.4). Catalysed by phospholipase A1/A2: M5M_11110.
  Prostaglandin D2 <=> Prostaglandin H2. Prostaglandin H2 <=> Prostaglandin D2 (R02266, EC 5.3.99.2). Catalysed by prostaglandin-H2 D-isomerase / glutathione transferase: M5M_17045.
  Nicotinamide-beta-riboside <=> Nicotinamide D-ribonucleotide. Nicotinamide D-ribonucleotide + H2O <=> Nicotinamide-beta-riboside + Orthophosphate (R02323, EC 3.1.3.5). Catalysed by 5'-nucleotidase: M5M_03250.
  Nicotinamide D-ribonucleotide <=> NAD+. NAD+ + H2O <=> AMP + Nicotinamide D-ribonucleotide (R00103, EC 3.6.1.22, 3.6.1.9). Catalysed by NAD+ diphosphatase: M5M_02110; nucleoside triphosphate diphosphatase: mazG.
  Nicotinamide D-ribonucleotide <=> NAD+. ATP + Nicotinamide D-ribonucleotide <=> Diphosphate + NAD+ (R00137, EC 2.7.7.18). Catalysed by nicotinate-nucleotide adenylyltransferase: M5M_09675.
  Nicotinamide D-ribonucleotide <=> Nicotinate D-ribonucleotide. Nicotinamide D-ribonucleotide + H2O <=> Nicotinate D-ribonucleotide + Ammonia (R02322, EC 3.5.1.42). Catalysed by nicotinamide-nucleotide amidase: M5M_19400.
  L-Rhamnose <=> L-Rhamnulose (R02437, EC 5.3.1.14). Catalysed by L-rhamnose isomerase / sugar isomerase: M5M_16640.
  Deoxyuridine <=> dUMP. dUMP + H2O <=> Deoxyuridine + Orthophosphate (R02102, EC 3.1.3.5, 3.1.3.89). Catalysed by 5'-nucleotidase: M5M_03250; 5'-deoxynucleotidase: M5M_17085.
  (R)-S-Lactoylglutathione <=> Methylglyoxal. (R)-S-Lactoylglutathione <=> Glutathione + Methylglyoxal (R02530, EC 4.4.1.5). Catalysed by lactoylglutathione lyase: M5M_18830.
  beta-D-Fructose 6-phosphate <=> alpha-D-Glucose 6-phosphate. alpha-D-Glucose 6-phosphate <=> beta-D-Fructose 6-phosphate (R02740, EC 5.3.1.9). Catalysed by glucose-6-phosphate isomerase: M5M_12010, M5M_16620, M5M_16805, pgi.
  3-Oxoacyl-[acyl-carrier protein] <=> (3R)-3-Hydroxyacyl-[acyl-carrier protein]. (3R)-3-Hydroxyacyl-[acyl-carrier protein] + NADP+ <=> 3-Oxoacyl-[acyl-carrier protein] + NADPH + H+ (R02767, EC 1.1.1.100). Catalysed by 3-oxoacyl-[acyl-carrier protein] reductase: M5M_03655, M5M_06915, M5M_10435, M5M_16945.
  (3R)-3-Hydroxyacyl-[acyl-carrier protein] <=> trans-2,3-Dehydroacyl-[acyl-carrier protein]. (3R)-3-Hydroxyacyl-[acyl-carrier protein] <=> trans-2,3-Dehydroacyl-[acyl-carrier protein] + H2O (R10208, EC 4.2.1.59). Catalysed by 3-hydroxyacyl-[acyl-carrier protein] dehydratase / trans-2-decenoyl-[acyl-carrier protein] isomerase: M5M_08745; 3-hydroxyacyl-[acyl-carrier-protein] dehydratase: fabZ.
  UDP-N-acetylmuramoyl-L-alanine <=> UDP-N-acetylmuramoyl-L-alanyl-D-glutamate. ATP + UDP-N-acetylmuramoyl-L-alanine + D-Glutamate <=> ADP + Orthophosphate + UDP-N-acetylmuramoyl-L-alanyl-D-glutamate (R02783, EC 6.3.2.9). Catalysed by UDP-N-acetylmuramoylalanine--D-glutamate ligase: murD (M5M_17800).
  UDP-N-acetylmuramoyl-L-alanyl-gamma-D-glutamyl-L-lysine <=> UDPMurNAc(oyl-L-Ala-D-gamma-Glu-L-Lys-D-Ala-D-Ala). ATP + UDP-N-acetylmuramoyl-L-alanyl-gamma-D-glutamyl-L-lysine + D-Alanyl-D-alanine <=> ADP + Orthophosphate + UDPMurNAc(oyl-L-Ala-D-gamma-Glu-L-Lys-D-Ala-D-Ala) (R04573, EC 6.3.2.10). Catalysed by UDP-N-acetylmuramoyl-tripeptide--D-alanyl-D-alanine ligase: M5M_17790.
  UDPMurNAc(oyl-L-Ala-D-gamma-Glu-L-Lys-D-Ala-D-Ala) <=> MurAc(oyl-L-Ala-D-gamma-Glu-L-Lys-D-Ala-D-Ala)-diphospho-undecaprenol. UDPMurNAc(oyl-L-Ala-D-gamma-Glu-L-Lys-D-Ala-D-Ala) + di-trans,poly-cis-Undecaprenyl phosphate <=> UMP + MurAc(oyl-L-Ala-D-gamma-Glu-L-Lys-D-Ala-D-Ala)-diphospho-undecaprenol (R05629, EC 2.7.8.13). Catalysed by phospho-N-acetylmuramoyl-pentapeptide-transferase: M5M_17795.
  MurAc(oyl-L-Ala-D-gamma-Glu-L-Lys-D-Ala-D-Ala)-diphospho-undecaprenol <=> Undecaprenyl-diphospho-N-acetylmuramoyl-(N-acetylglucosamine)-L-alanyl-gamma-D-glutamyl-L-lysyl-D-alanyl-D-alanine. MurAc(oyl-L-Ala-D-gamma-Glu-L-Lys-D-Ala-D-Ala)-diphospho-undecaprenol + UDP-N-acetyl-alpha-D-glucosamine <=> Undecaprenyl-diphospho-N-acetylmuramoyl-(N-acetylglucosamine)-L-alanyl-gamma-D-glutamyl-L-lysyl-D-alanyl-D-alanine + UDP (R05662, EC 2.4.1.227). Catalysed by UDP-N-acetylglucosamine--N-acetylmuramyl-(pentapeptide) pyrophosphoryl-undecaprenol N-acetylglucosamine transferase: murG.
  XTP <=> Xanthosine 5'-phosphate. XTP + H2O <=> Xanthosine 5'-phosphate + Diphosphate (R02720, EC 3.6.1.66). Catalysed by XTP/dITP diphosphohydrolase: M5M_11340.
  5-Hydroxyindoleacetaldehyde <=> Serotonin. Serotonin + H2O + Oxygen <=> 5-Hydroxyindoleacetaldehyde + Ammonia + Hydrogen peroxide (R02908, EC 1.4.3.4). Catalysed by monoamine oxidase: M5M_13340.
  Pantetheine <=> Pantetheine 4'-phosphate. ATP + Pantetheine <=> ADP + Pantetheine 4'-phosphate (R02971, EC 2.7.1.33). Catalysed by type III pantothenate kinase: M5M_09245.
  Leukotriene B4 <=> Leukotriene A4. Leukotriene A4 + H2O <=> Leukotriene B4 (R03057, EC 3.3.2.6). Catalysed by leukotriene-A4 hydrolase: M5M_09545.
  UDP-N-acetylmuramoyl-L-alanine <=> UDP-N-acetylmuramate. ATP + UDP-N-acetylmuramate + L-Alanine <=> ADP + Orthophosphate + UDP-N-acetylmuramoyl-L-alanine (R03193, EC 6.3.2.8). Catalysed by UDP-N-acetylmuramate--alanine ligase: murC (M5M_17815).
  4-Trimethylammoniobutanal <=> 4-Trimethylammoniobutanoate. 4-Trimethylammoniobutanal + NAD+ + H2O <=> 4-Trimethylammoniobutanoate + NADH + H+ (R03283, EC 1.2.1.3). Catalysed by aldehyde dehydrogenase (NAD+): M5M_06530, M5M_16915.
  2-Carboxy-2,5-dihydro-5-oxofuran-2-acetate <=> 2-Oxo-2,3-dihydrofuran-5-acetate. 2-Carboxy-2,5-dihydro-5-oxofuran-2-acetate <=> 2-Oxo-2,3-dihydrofuran-5-acetate + CO2 (R03470, EC 4.1.1.44). Catalysed by 4-carboxymuconolactone decarboxylase: M5M_14045.
  Carbamate <=> Carbamoyl phosphate. ATP + Carbamate <=> ADP + Carbamoyl phosphate (R01395, EC 6.3.5.5). Catalysed by carbamoyl-phosphate synthase large subunit: carB; carbamoyl-phosphate synthase small subunit: M5M_17180.
  L-Selenocysteine <=> L-Alanine + Hydrogen selenide. L-Selenocysteine + Reduced acceptor <=> Hydrogen selenide + L-Alanine + Acceptor (R03599, EC 4.4.1.16). Catalysed by cysteine desulfurase / selenocysteine lyase: M5M_04735.
  Hydrogen selenide <=> Selenophosphoric acid. ATP + Hydrogen selenide + H2O <=> AMP + Selenophosphoric acid + Orthophosphate (R03595, EC 2.7.9.3). Catalysed by selenide, water dikinase: M5M_11070.
  Linoleate <=> Phosphatidylcholine. Phosphatidylcholine + H2O <=> 1-Acyl-sn-glycero-3-phosphocholine + Linoleate (R07064, EC 3.1.1.4). Catalysed by phospholipase A1/A2: M5M_11110.
  Glutaminyl-tRNA <=> L-Glutamine. ATP + L-Glutamine + tRNA(Gln) <=> AMP + Diphosphate + Glutaminyl-tRNA (R03652, EC 6.1.1.18). Catalysed by glutaminyl-tRNA synthetase: M5M_00472.
  Aminoacetone <=> Methylglyoxal. Aminoacetone + H2O + Oxygen <=> Methylglyoxal + Ammonia + Hydrogen peroxide (R02529, EC 1.4.3.4). Catalysed by monoamine oxidase: M5M_13340.
  Phylloquinone <=> Phylloquinol. Phylloquinone + NADH + H+ <=> Phylloquinol + NAD+ (R03816, EC 1.6.5.2). Catalysed by NAD(P)H dehydrogenase (quinone): M5M_05565.
  Glutaminyl-tRNA <=> L-Glutamyl-tRNA(Gln). Glutaminyl-tRNA + L-Glutamate + Orthophosphate + ADP <=> L-Glutamyl-tRNA(Gln) + L-Glutamine + ATP + H2O (R03905, EC 6.3.5.7). Catalysed by aspartyl-tRNA(Asn)/glutamyl-tRNA(Gln) amidotransferase subunit A: gatA (M5M_17480); aspartyl-tRNA(Asn)/glutamyl-tRNA(Gln) amidotransferase subunit B: gatB (M5M_17475); aspartyl-tRNA(Asn)/glutamyl-tRNA(Gln) amidotransferase subunit C: M5M_17485.
  3-Hydroxyisovaleryl-CoA <=> 3-Methylcrotonyl-CoA. 3-Hydroxyisovaleryl-CoA <=> 3-Methylcrotonyl-CoA + H2O (R04137, EC 4.2.1.17). Catalysed by 3-hydroxyacyl-CoA dehydrogenase / enoyl-CoA hydratase / 3-hydroxybutyryl-CoA epimerase: M5M_08495; 3-hydroxyacyl-CoA dehydrogenase / enoyl-CoA hydratase / 3-hydroxybutyryl-CoA epimerase / enoyl-CoA isomerase: fadB.
  Globoside <=> alpha-D-Galactosyl-(1->4)-beta-D-galactosyl-(1->4)-beta-D-glucosyl-(1<->1)-ceramide. alpha-D-Galactosyl-(1->4)-beta-D-galactosyl-(1->4)-beta-D-glucosyl-(1<->1)-ceramide + N-Acetyl-D-galactosamine <=> Globoside + H2O (R04184, EC 3.2.1.52). Catalysed by hexosaminidase: M5M_04355.
  (2S,3S)-3-Hydroxy-2-methylbutanoyl-CoA <=> 2-Methylacetoacetyl-CoA. (2S,3S)-3-Hydroxy-2-methylbutanoyl-CoA + NAD+ <=> 2-Methylacetoacetyl-CoA + NADH + H+ (R04203, EC 1.1.1.35). Catalysed by 3-hydroxyacyl-CoA dehydrogenase / enoyl-CoA hydratase / 3-hydroxybutyryl-CoA epimerase: M5M_08495; 3-hydroxyacyl-CoA dehydrogenase / enoyl-CoA hydratase / 3-hydroxybutyryl-CoA epimerase / enoyl-CoA isomerase: fadB.
  (2S,3S)-3-Hydroxy-2-methylbutanoyl-CoA <=> 2-Methylbut-2-enoyl-CoA. (2S,3S)-3-Hydroxy-2-methylbutanoyl-CoA <=> 2-Methylbut-2-enoyl-CoA + H2O (R04204, EC 4.2.1.17). Catalysed by 3-hydroxyacyl-CoA dehydrogenase / enoyl-CoA hydratase / 3-hydroxybutyryl-CoA epimerase: M5M_08495; 3-hydroxyacyl-CoA dehydrogenase / enoyl-CoA hydratase / 3-hydroxybutyryl-CoA epimerase / enoyl-CoA isomerase: fadB.
  2-Methylbut-2-enoyl-CoA <=> (S)-2-Methylbutanoyl-CoA. (S)-2-Methylbutanoyl-CoA + Acceptor <=> 2-Methylbut-2-enoyl-CoA + Reduced acceptor (R03172, EC 1.3.8.7). Catalysed by acyl-CoA dehydrogenase: M5M_01885, M5M_08540.
  N-Acetyl-D-galactosaminyl-(N-acetylneuraminyl)-D-galactosyl-D-glucosylceramide <=> GM3. N-Acetyl-D-galactosaminyl-(N-acetylneuraminyl)-D-galactosyl-D-glucosylceramide + H2O <=> GM3 + N-Acetyl-D-galactosamine (R04586, EC 3.2.1.52). Catalysed by hexosaminidase: M5M_04355.
  5-Hydroxyindoleacetaldehyde <=> 5-Hydroxyindoleacetate. 5-Hydroxyindoleacetaldehyde + NAD+ + H2O <=> 5-Hydroxyindoleacetate + H+ + NADH (R04903, EC 1.2.1.3). Catalysed by aldehyde dehydrogenase (NAD+): M5M_06530, M5M_16915.
  5-Hydroxykynurenamine <=> 4,6-Dihydroxyquinoline. 5-Hydroxykynurenamine + H2O + Oxygen <=> 4,6-Dihydroxyquinoline + Ammonia + Hydrogen peroxide + H2O (R04908, EC 1.4.3.4). Catalysed by monoamine oxidase: M5M_13340.
  Selenohomocysteine <=> L-Selenomethionine. Selenohomocysteine + 5-Methyltetrahydropteroyltri-L-glutamate <=> L-Selenomethionine + Tetrahydropteroyltri-L-glutamate (R09365, EC 2.1.1.13, 2.1.1.14). Catalysed by 5-methyltetrahydrofolate--homocysteine methyltransferase: metH; 5-methyltetrahydropteroyltriglutamate--homocysteine methyltransferase: M5M_13485.
  L-Selenomethionine <=> Methaneselenol. L-Selenomethionine + H2O <=> Methaneselenol + Ammonia + 2-Oxobutanoate (R04770, EC 4.4.1.11). Catalysed by methionine-gamma-lyase: M5M_10785.
  L-Selenomethionine <=> Selenomethionyl-tRNA(Met). ATP + L-Selenomethionine + tRNA(Met) <=> AMP + Diphosphate + Selenomethionyl-tRNA(Met) (R04773, EC 6.1.1.10). Catalysed by methionyl-tRNA synthetase: metG (M5M_07455).
  GA2 <=> Lactosylceramide. GA2 + H2O <=> Lactosylceramide + N-Acetyl-D-galactosamine (R03492, EC 3.2.1.52). Catalysed by hexosaminidase: M5M_04355.
  trans-3-Chloroacrylic acid <=> trans-3-Chloroallyl aldehyde. trans-3-Chloroallyl aldehyde + H2O <=> trans-3-Chloroacrylic acid + 2 H+ (R05237, EC 1.2.1.3). Catalysed by aldehyde dehydrogenase (NAD+): M5M_06530, M5M_16915.
  trans-3-Chloroallyl aldehyde <=> trans-3-Chloro-2-propene-1-ol. trans-3-Chloro-2-propene-1-ol + NAD+ <=> trans-3-Chloroallyl aldehyde + NADH + H+ (R05233, EC 1.1.1.1). Catalysed by S-(hydroxymethyl)glutathione dehydrogenase / alcohol dehydrogenase: M5M_04025.
  cis-3-Chloroacrylic acid <=> cis-3-Chloroallyl aldehyde. cis-3-Chloroallyl aldehyde + H2O <=> cis-3-Chloroacrylic acid + 2 H+ (R05238, EC 1.2.1.3). Catalysed by aldehyde dehydrogenase (NAD+): M5M_06530, M5M_16915.
  cis-3-Chloroallyl aldehyde <=> cis-3-Chloro-2-propene-1-ol. cis-3-Chloro-2-propene-1-ol + NAD+ <=> cis-3-Chloroallyl aldehyde + NADH + H+ (R05234, EC 1.1.1.1). Catalysed by S-(hydroxymethyl)glutathione dehydrogenase / alcohol dehydrogenase: M5M_04025.
  Chloroacetic acid <=> Chloroacetaldehyde. Chloroacetaldehyde + NAD+ + H2O <=> Chloroacetic acid + NADH + H+ (R05286, EC 1.2.1.3). Catalysed by aldehyde dehydrogenase (NAD+): M5M_06530, M5M_16915.
  cis-2-Chloro-4-carboxymethylenebut-2-en-1,4-olide <=> 2-Chloromaleylacetate. cis-2-Chloro-4-carboxymethylenebut-2-en-1,4-olide + H2O <=> 2-Chloromaleylacetate (R05511, EC 3.1.1.45). Catalysed by carboxymethylenebutenolidase: M5M_07555.
  L-Allothreonine <=> Glycine. L-Allothreonine <=> Glycine + Acetaldehyde (R06171, EC 4.1.2.48). Catalysed by threonine aldolase: M5M_19360.
  1-(1-Alkenyl)-sn-glycero-3-phosphoethanolamine <=> O-1-Alk-1-enyl-2-acyl-sn-glycero-3-phosphoethanolamine. O-1-Alk-1-enyl-2-acyl-sn-glycero-3-phosphoethanolamine + H2O <=> 1-(1-Alkenyl)-sn-glycero-3-phosphoethanolamine + Carboxylate (R07379, EC 3.1.1.4). Catalysed by phospholipase A1/A2: M5M_11110.
  4-Fluoromuconolactone <=> 2-Maleylacetate. 4-Fluoromuconolactone + H2O <=> 2-Maleylacetate + Hydrofluoric acid (R08121, EC 3.1.1.45). Catalysed by carboxymethylenebutenolidase: M5M_07555.
  Linamarin <=> Acetone cyanohydrin. Linamarin + H2O <=> Acetone cyanohydrin + beta-D-Glucose (R10040, EC 3.2.1.21). Catalysed by beta-glucosidase: M5M_06650, M5M_18340, M5M_19455, M5M_19460; beta-glucosidase: M5M_04055.
  (S)-2-Aminobutanoate <=> 2-Oxobutanoate. (S)-2-Aminobutanoate + 2-Oxoglutarate <=> 2-Oxobutanoate + L-Glutamate (R10991, EC 2.6.1.42). Catalysed by branched-chain amino acid aminotransferase: M5M_13640.
  (S)-2-Aminobutanoate <=> gamma-L-Glutamyl-L-2-aminobutyrate. ATP + L-Glutamate + (S)-2-Aminobutanoate <=> ADP + Orthophosphate + gamma-L-Glutamyl-L-2-aminobutyrate (R10993, EC 6.3.2.2). Catalysed by glutamate---cysteine ligase: M5M_13010.
  gamma-L-Glutamyl-L-2-aminobutyrate <=> Ophthalmate. ATP + gamma-L-Glutamyl-L-2-aminobutyrate + Glycine <=> ADP + Orthophosphate + Ophthalmate (R10994, EC 6.3.2.3). Catalysed by glutathione synthase: M5M_11265.
  Acyl-[acyl-carrier protein] <=> Acyl phosphate. Acyl-[acyl-carrier protein] + Orthophosphate <=> Acyl phosphate + Acyl-carrier protein (R12240, EC 2.3.1.274). Catalysed by phosphate acyltransferase: M5M_03665.
  Daidzin <=> Daidzein. Daidzin + H2O <=> Daidzein + beta-D-Glucose (R13051, EC 3.2.1.21). Catalysed by beta-glucosidase: M5M_06650, M5M_18340, M5M_19455, M5M_19460; beta-glucosidase: M5M_04055.
  Acyl-[acyl-carrier protein] + Malonyl-[acyl-carrier protein] <=> 3-Oxoacyl-[acyl-carrier protein] + CO2 + Acyl-carrier protein (R02768, EC 2.3.1.179, 2.3.1.41). Catalysed by 3-oxoacyl-[acyl-carrier-protein] synthase I: M5M_06925, M5M_08750; 3-oxoacyl-[acyl-carrier-protein] synthase II: M5M_03645, M5M_06910.

Other genes on the map
  M5M_08015: cbb3-type cytochrome c oxidase subunit I [K00404; EC 7.1.1.9]
  M5M_08010: cbb3-type cytochrome c oxidase subunit II [K00405]
  M5M_08000: cytochrome c oxidase, cbb3-type subunit III [K00406]
  M5M_08005: hypothetical protein [K00407]
  M5M_17640: ubiquinol-cytochrome c reductase, iron-sulfur subunit [K00411; EC 7.1.1.8]
  M5M_17645: ubiquinol--cytochrome c reductase, cytochrome b [K00412]
  M5M_12510: F0F1 ATP synthase subunit [K02108]
  M5M_12520: F0F1 ATP synthase subunit [K02109]
  M5M_12515: F0F1 ATP synthase subunit [K02110]
  M5M_12530: F0F1 ATP synthase subunit alpha [K02111; EC 7.1.2.2, 7.2.2.1]
  M5M_12540: F0F1 ATP synthase subunit beta [K02112; EC 7.1.2.2, 7.2.2.1]
  M5M_12525: F0F1 ATP synthase subunit delta [K02113]
  M5M_12545: ATP synthase F1 subunit epsilon [K02114]
  M5M_12535: F0F1 ATP synthase subunit gamma [K02115]
  M5M_12305: cytochrome [K02258]
  M5M_12310: cytochrome-c oxidase [K02274; EC 7.1.1.9]
  M5M_12315: cytochrome c oxidase subunit II [K02275; EC 7.1.1.9]
  M5M_12300: cytochrome [K02276; EC 7.1.1.9]
  M5M_13645: UDP-glucose:(heptosyl) LPS alpha 1,3-glucosyltransferase WaaG [K02844; EC 2.4.1.-]
  ftsI (M5M_17780): peptidoglycan synthetase FtsI [K03587; EC 3.4.16.4]
  M5M_05520: NADH dehydrogenase [K03885; EC 1.6.5.9]
  pbp1b (M5M_09485): murein polymerase [K05365; EC 2.4.99.28, 3.4.16.4]
  M5M_14717: penicillin-binding protein [K05366; EC 2.4.99.28, 3.4.16.4]
  mrdA (M5M_07110): penicillin-binding protein 2 [K05515; EC 3.4.16.4]
  M5M_07090: D-alanyl-D-alanine carboxypeptidase [K07258; EC 3.4.16.4]
  M5M_16680: hypothetical protein [K21162]
  M5M_15065: Sterol-binding domain-containing protein [K24843]

The pathway described above: Metabolic pathways - Simiduia agarivorans
KEGG pathway saga01100

Modules complete in this genome
  Valine/isoleucine biosynthesis, pyruvate => valine / 2-oxobutanoate => isoleucine (M00019)
  Serine biosynthesis, glycerate-3P => serine (M00020)
  Cysteine biosynthesis, serine => cysteine (M00021)
  Shikimate pathway, phosphoenolpyruvate + erythrose-4P => chorismate (M00022)
  Tryptophan biosynthesis, chorismate => tryptophan (M00023)
  Riboflavin biosynthesis, plants and bacteria, GTP => riboflavin/FMN/FAD (M00125)
  Tetrahydrofolate biosynthesis, GTP => THF (M00126)
  Histidine biosynthesis, PRPP => histidine (M00026)
  Ornithine biosynthesis, glutamate => ornithine (M00028)
  De novo purine biosynthesis, PRPP + glutamine => IMP (M00048)
  Adenine ribonucleotide biosynthesis, IMP => ADP,ATP (M00049)
  Guanine ribonucleotide biosynthesis, IMP => GDP,GTP (M00050)
  Pyrimidine ribonucleotide biosynthesis, UMP => UDP/UTP,CDP/CTP (M00052)
  Cytochrome c oxidase, cbb3-type (M00156)
  Deoxyribonucleotide biosynthesis, ADP/GDP/CDP/UDP => dATP/dGTP/dCTP/dUTP (M00053)
  Leucine degradation, leucine => acetoacetate + acetyl-CoA (M00036)
  beta-Oxidation, acyl-CoA synthesis (M00086)
  Glucuronate degradation, glucuronate => pyruvate + glyceraldehyde-3P (M00061)
  CMP-KDO biosynthesis, ribulose-5P => CMP-KDO (M00063)
  Histidine degradation, histidine => N-formiminoglutamate => glutamate (M00045)
  Succinate dehydrogenase, prokaryotes (M00149)
  Citrate cycle, first carbon oxidation, oxaloacetate => 2-oxoglutarate (M00010)
  Citrate cycle, second carbon oxidation, 2-oxoglutarate => oxaloacetate (M00011)
  Glyoxylate cycle (M00012)
  Glycolysis, core module involving three-carbon compounds (M00002)
  Pentose phosphate pathway (Pentose phosphate cycle) (M00004)
  PRPP biosynthesis, ribose-5P => PRPP (M00005)
  Pentose phosphate pathway, oxidative phase, glucose-6P => ribulose-5P (M00006)
  Glycolysis (Embden-Meyerhof pathway), glucose => pyruvate (M00001)
  NAD biosynthesis, aspartate => quinolinate => NAD (M00115)
  Ubiquinone biosynthesis, prokaryotes, chorismate (+ polyprenyl-PP) => ubiquinol (M00117)
  Glutathione biosynthesis, glutamate => glutathione (M00118)
  Pentose phosphate pathway, non-oxidative phase, fructose-6P => ribose-5P (M00007)
  Entner-Doudoroff pathway, glucose-6P => glyceraldehyde-3P + pyruvate (M00008)
  Citrate cycle (TCA cycle, Krebs cycle) (M00009)
  Proline biosynthesis, glutamate => proline (M00015)
  Coenzyme A biosynthesis, pantothenate => CoA (M00120)
  Heme biosynthesis, plants and bacteria, glutamate => heme (M00121)
  Biotin biosynthesis, pimeloyl-ACP/CoA => biotin (M00123)
  Pyridoxal phosphate biosynthesis, erythrose-4P => pyridoxal-P (M00124)
  Cytochrome c oxidase, prokaryotes (M00155)
  UDP-Glc biosynthesis, Glc => UDP-Glc (M00549)
  Galactonate degradation, De Ley-Doudoroff pathway, galactonate => glycerate-3P (M00552)
  Glycine cleavage system (M00621)
  Dissimilatory nitrate reduction, nitrate => ammonia (M00530)
  Isoleucine biosynthesis, threonine => 2-oxobutanoate => isoleucine (M00570)
  F-type ATPase, prokaryotes and chloroplasts (M00157)
  Leucine biosynthesis, 2-oxoisovalerate => 2-oxoisocaproate (M00432)
  Fatty acid biosynthesis, initiation (M00082)
  Fatty acid biosynthesis, elongation (M00083)
  CAM (Crassulacean acid metabolism), dark (M00168)
  Pyruvate oxidation, pyruvate => acetyl-CoA (M00307)
  beta-Oxidation (M00087)
  Phosphatidylethanolamine (PE) biosynthesis, PA => PS => PE (M00093)
  Arginine biosynthesis, ornithine => arginine (M00844)
  Siroheme biosynthesis, glutamyl-tRNA => siroheme (M00846)
  dTDP-L-Rha biosynthesis, Glc-1P => dTDP-L-Rha (M00793)
  Lipoic acid biosynthesis, plants and bacteria, octanoyl-ACP => dihydrolipoyl-E2/H (M00881)
  Molybdenum cofactor biosynthesis, GTP => molybdenum cofactor (M00880)
  Hydroxyproline degradation, trans-4-hydroxy-L-proline => 2-oxoglutarate (M00948)
  Proline degradation, proline => glutamate (M00970)
  UDP-GlcNAc biosynthesis, prokaryotes, Fru-6P => UDP-GlcNAc (M00909)
  Ubiquinone biosynthesis, O2-independent, prokaryotes, chorismate (+ polyprenyl-PP) => ubiquinol (M00989)
  UDP-MurNAc biosynthesis, Fru-6P => UDP-MurNAc (M00995)
  GDP-L-Fuc biosynthesis, GDP-Man => GDP-L-Fuc (M01016)
  PreQ1 biosynthesis, GTP => 7-Aminomethyl-7-deazaguanine (M00988)
  UDP-GlcA/GalA biosynthesis, UDP-Glc => UDP-GlcA => UDP-GalA (M00999)
  UDP-MurNAc biosynthesis, anhMurNAc => UDP-MurNAc (M00996)
  GDP-Man biosynthesis, Fru-6P => GDP-Man (M01000)
